Organism: Rattus norvegicus
Category: Metabolic

Description
A triglyceride (TG, triacylglycerol, TAG, or triacylglyceride) is an ester derived from glycerol and three fatty acids. Triglycerides are the main constituents of body fat in humans and other animals, as well as vegetable fat. They are also present in the blood to enable the bidirectional transference of adipose fat and blood glucose from the liver, and are a major component of human skin oils (Wikipedia). De novo biosynthesis of triglycerides is also known as the phosphatidic acid pathway, and it is mainly associated with the liver and adipose tissue. All membrane-localized enzymes are coloured dark green in the image. First, dihydroxyacetone phosphate (or glycerone phosphate) from glycolysis is used by the cytosolic enzyme glycerol-3-phosphate dehydrogenase [NAD(+)] to synthesize sn-glycerol 3-phosphate. Second, the mitochondrial outer membrane enzyme glycerol-3-phosphate acyltransferase esterifies an acyl-group to the sn-1 position of sn-glycerol 3-phosphate to form 1-acyl-sn-glycerol 3-phosphate (lysophosphatidic acid or LPA). The next three steps are localized to the endoplasmic reticulum membrane. The enzyme 1-acyl-sn-glycerol-3-phosphate acyltransferase converts LPA into phosphatidic acid (1,2-diacyl-sn-glycerol 3-phosphate) by esterifying an acyl-group to the sn-2 position of the glycerol backbone. Next, magnesium-dependent phosphatidate phosphatase catalyzes the conversion of phosphatidic acid into diacylglycerol. Last, the enzyme diacylglycerol O-acyltransferase synthesizes triacylglycerol from diacylglycerol and a fatty acyl-CoA.

Proteins
Glycerol-3-phosphate dehydrogenase [NAD(+)] (Gpd1l, D3ZAP9); Glycerol-3-phosphate acyltransferase 2, mitochondrial (Gpat2, D3ZI76); 1-acylglycerol-3-phosphate O-acyltransferase 1; Lipin 2; Diacylglycerol O-acyltransferase 1 (Dgat1, Q9ERM3)

Metabolites
Coenzyme A; DG(16:1(9Z)/18:3(6Z,9Z,12Z)/0:0); Dihydroxyacetone phosphate; Glycerol 3-phosphate; Hydrogen Ion; LPA(16:1(9Z)/0:0); NAD; NADH; PA(16:1(9Z)/18:3(6Z,9Z,12Z)); Palmitoleyl-CoA; Phosphate; Stearidonoyl-CoA; TG(16:1(9Z)/18:3(6Z,9Z,12Z)/18:4(6Z,9Z,12Z,15Z)); Water; gamma-Linolenoyl-CoA

Steps
1. NADH + Dihydroxyacetone phosphate + Hydrogen Ion => NAD + Glycerol 3-phosphate; catalysed by Glycerol-3-phosphate dehydrogenase [NAD(+)], cytoplasmic (Gpd1l)
2. Palmitoleyl-CoA + Glycerol 3-phosphate => Coenzyme A + LPA(16:1(9Z)/0:0); catalysed by Glycerol-3-phosphate acyltransferase 2, mitochondrial (Gpat2)
3. Transport: LPA(16:1(9Z)/0:0) [Mitochondrial Outer Membrane] => LPA(16:1(9Z)/0:0) [Endoplasmic Reticulum Membrane]
4. LPA(16:1(9Z)/0:0) + gamma-Linolenoyl-CoA => Coenzyme A + PA(16:1(9Z)/18:3(6Z,9Z,12Z)); catalysed by 1-acylglycerol-3-phosphate O-acyltransferase 1
5. PA(16:1(9Z)/18:3(6Z,9Z,12Z)) + Water => DG(16:1(9Z)/18:3(6Z,9Z,12Z)/0:0) + Phosphate; catalysed by Lipin 2
6. DG(16:1(9Z)/18:3(6Z,9Z,12Z)/0:0) + Stearidonoyl-CoA => Coenzyme A + TG(16:1(9Z)/18:3(6Z,9Z,12Z)/18:4(6Z,9Z,12Z,15Z)); catalysed by Diacylglycerol O-acyltransferase (Dgat1)

Linked pathways
Glycolysis via Dihydroxyacetone phosphate

Pathway: De Novo Triacylglycerol Biosynthesis TG(16:1(9Z)/18:3(6Z,9Z,12Z)/18:4(6Z,9Z,12Z,15Z)) (SMP0089602, PW090622)